SRR9206008.asm1 (Gibbons-Lab/2021_microbiome_course_data): Lysine metabolism
Organism: an organism or community that the file does not name
8 reactions and 3 genes.
The model file names no subsystems; reactions are grouped by the subsystem or pathway that their identifiers have in BiGG, VMH, KEGG or MetaCyc, so a group may be only a fragment of its pathway.

1. Cadaverine aminotranferase
   1,5-Diaminopentane + 2-Oxoglutarate -> L-Glutamate + H2O + H+ + Piperideine  (cytosol)

2. 5-aminopentanoate:2-oxoglutarate aminotransferase, EC 2.6.1.48
   5-Aminopentanoate + 2-Oxoglutarate <-> L-Glutamate + 5-Oxopentanoate  (cytosol)
   Genes: k141_53_435

3. Glutarate-semialdehyde:NAD+ oxidoreductase, EC 1.2.1.20
   H2O + NAD+ + 5-Oxopentanoate <-> Glutarate + 2 H+ + NADH  (cytosol)

4. Glutaryl-CoA synthetase, EC 6.2.1.6
   ATP + CoA + Glutarate -> ADP + Glutaryl-CoA mitochondria + Phosphate  (cytosol)
   Genes: k141_34_396

5. Glutaryl CoAdihydrolipoamide S succinyltransferase, EC 2.3.1.61
   S-Glutaryldihydrolipoamide + CoA <-> Dihydrolipoamide + Glutaryl-CoA mitochondria  (cytosol)
   Genes: k141_68_68

6. Glutaryl-CoA dehydrogenase (citosol), EC 1.3.8.6, 1.3.99.7
   FAD + Glutaryl-CoA mitochondria + H+ -> Crotonoyl-CoA + CO2 + FADH2  (cytosol)

7. Piperideine dehydrogenase, EC 1.5.1
   2 H2O + NAD+ + Piperideine -> 5-Aminopentanoate + H+ + NADH  (cytosol)

8. 2 Oxoadipatelipoamde 2 oxidoreductase decarboxylating and acceptor succinylating, EC 1.2.4.2
   2 Oxoadipate + H+ + Lipoamide -> S-Glutaryldihydrolipoamide + CO2  (cytosol)
   Genes: k141_68_68